Metabolic pathways - Pseudomonas paraeruginosa PA7 (part 7 of 11)
KEGG pathway pap01100
Organism: Pseudomonas paraeruginosa PA7 (Prokaryotes > Bacteria > other Gammaproteobacteria > Pseudomonas)
Projected from a reference pathway through KEGG orthologs, so not all of it need apply to this organism.

GABA biosynthesis, prokaryotes, putrescine => GABA (module M00136, partly present)
(2) gamma-L-Glutamylputrescine <=> gamma-Glutamyl-gamma-aminobutyraldehyde. gamma-L-Glutamylputrescine + H2O + Oxygen <=> gamma-Glutamyl-gamma-aminobutyraldehyde + Ammonia + Hydrogen peroxide (R07415, EC 1.4.3.-). Catalysed by gamma-glutamylputrescine oxidase: PSPA7_2456, PSPA7_2943, PSPA7_3765, PSPA7_6084.
(3) gamma-Glutamyl-gamma-aminobutyraldehyde <=> 4-(L-gamma-Glutamylamino)butanoate. gamma-Glutamyl-gamma-aminobutyraldehyde + NAD+ + H2O <=> 4-(L-gamma-Glutamylamino)butanoate + NADH + H+ (R07417, EC 1.2.1.99). Catalysed by 4-(gamma-glutamylamino)butanal dehydrogenase: PSPA7_0305. Alternatively: gamma-Glutamyl-gamma-aminobutyraldehyde + NADP+ + H2O <=> 4-(L-gamma-Glutamylamino)butanoate + NADPH + H+ (R07418, EC 1.2.1.99). Catalysed by 4-(gamma-glutamylamino)butanal dehydrogenase: PSPA7_0305.
(4) 4-(L-gamma-Glutamylamino)butanoate <=> 4-Aminobutanoate. Reaction R07419. No gene is listed for this step.

C1-unit interconversion, prokaryotes (module M00140, partly present)
(1) Tetrahydrofolate <=> 5,10-Methylenetetrahydrofolate. Reaction R00945 (glyA2, glyA3, glyA1), as in step 4 of module M00975.
(2) 5,10-Methylenetetrahydrofolate <=> 5,10-Methenyltetrahydrofolate. 5,10-Methylenetetrahydrofolate + NADP+ <=> 5,10-Methenyltetrahydrofolate + NADPH (R01220, EC 1.5.1.5). Catalysed by methylenetetrahydrofolate dehydrogenase (NADP+) / methenyltetrahydrofolate cyclohydrolase: folD (PSPA7_3507).
(3) 5,10-Methenyltetrahydrofolate <=> 10-Formyltetrahydrofolate. 5,10-Methenyltetrahydrofolate + H2O <=> 10-Formyltetrahydrofolate + H+ (R01655, EC 3.5.4.9). Catalysed by methylenetetrahydrofolate dehydrogenase (NADP+) / methenyltetrahydrofolate cyclohydrolase: folD.
(4) 10-Formyltetrahydrofolate <=> Tetrahydrofolate. Reaction R00943. No gene is listed for this step.

Isoleucine biosynthesis, pyruvate => 2-oxobutanoate (module M00535, partly present)
(1) Pyruvate <=> (R)-2-Methylmalate. Reaction R07399. No gene is listed for this step.
(2) (R)-2-Methylmalate <=> 2-Methylmaleate. (R)-2-Methylmalate <=> 2-Methylmaleate + H2O (R03896, EC 4.2.1.35). Catalysed by 3-isopropylmalate/(R)-2-methylmalate dehydratase large subunit: leuC; 3-isopropylmalate/(R)-2-methylmalate dehydratase small subunit: leuD.
(3) 2-Methylmaleate <=> D-erythro-3-Methylmalate. 2-Methylmaleate + H2O <=> D-erythro-3-Methylmalate (R03898, EC 4.2.1.35). Catalysed by 3-isopropylmalate/(R)-2-methylmalate dehydratase large subunit: leuC; 3-isopropylmalate/(R)-2-methylmalate dehydratase small subunit: leuD.
(4) D-erythro-3-Methylmalate <=> 2-Oxobutanoate. 2-Oxobutanoate + CO2 + NADH + H+ <=> D-erythro-3-Methylmalate + NAD+ (R00994, EC 1.1.1.85). Catalysed by 3-isopropylmalate dehydrogenase: leuB.

Thiamine salvage pathway, HMP/HET => TMP (module M00899, partly present)
(1) 5-(2-Hydroxyethyl)-4-methylthiazole <=> 4-Methyl-5-(2-phosphooxyethyl)thiazole. Reaction R04448. No gene is listed for this step.
(2) New starting compound: 4-Amino-5-hydroxymethyl-2-methylpyrimidine <=> 4-Amino-2-methyl-5-(phosphooxymethyl)pyrimidine. ATP + 4-Amino-5-hydroxymethyl-2-methylpyrimidine <=> ADP + 4-Amino-2-methyl-5-(phosphooxymethyl)pyrimidine (R03471, EC 2.7.1.49). Catalysed by hydroxymethylpyrimidine/phosphomethylpyrimidine kinase: thiD.
(3) 4-Amino-2-methyl-5-(phosphooxymethyl)pyrimidine <=> 4-Amino-5-hydroxymethyl-2-methylpyrimidine diphosphate. Reaction R04509 (thiD), as in step 7 of module M00895.
(4) 4-Amino-5-hydroxymethyl-2-methylpyrimidine diphosphate + 4-Methyl-5-(2-phosphooxyethyl)thiazole <=> Thiamin monophosphate. 4-Amino-5-hydroxymethyl-2-methylpyrimidine diphosphate + 4-Methyl-5-(2-phosphooxyethyl)thiazole <=> Diphosphate + Thiamin monophosphate (R03223, EC 2.5.1.3). Catalysed by thiamine-phosphate pyrophosphorylase: thiE.

Acylglycerol degradation (module M00098, partly present)
(1) Triacylglycerol <=> 1,2-Diacyl-sn-glycerol. Triacylglycerol + H2O <=> 1,2-Diacyl-sn-glycerol + Fatty acid (R02250, EC 3.1.1.3). Catalysed by triacylglycerol lipase: lip (PSPA7_2292), PSPA7_5359.
(2) 1,2-Diacyl-sn-glycerol <=> 1-Acylglycerol. 1,2-Diacyl-sn-glycerol + H2O <=> 1-Acylglycerol + Fatty acid (R02687, EC 3.1.1.3). Catalysed by triacylglycerol lipase: lip, PSPA7_5359.
(3) 1-Acylglycerol <=> Glycerol. Reaction R01351. No gene is listed for this step.

Glycogen degradation, glycogen => glucose-6P (module M00855, partly present)
(1) Starch <=> D-Glucose 1-phosphate. Starch + Orthophosphate <=> Amylose + D-Glucose 1-phosphate (R02111, EC 2.4.1.1). Catalysed by glycogen phosphorylase: glgP (PSPA7_3164); 4-alpha-glucanotransferase: malQ (PSPA7_3143).
(2) D-Glucose 1-phosphate <=> D-Glucose 6-phosphate (R08639, EC 5.4.2.2). Catalysed by phosphomannomutase / phosphoglucomutase: algC.

Staphylopine biosynthesis, L-histidine => staphylopine (module M00949, partly present)
(1) L-Histidine <=> D-Histidine. Reaction R12313. No gene is listed for this step.
(2) D-Histidine <=> (2S)-2-Amino-4-{[(1R)-1-carboxy-2-(1H-imidazol-4-yl)ethyl]amino}butanoate. S-Adenosyl-L-methionine + D-Histidine <=> (2S)-2-Amino-4-{[(1R)-1-carboxy-2-(1H-imidazol-4-yl)ethyl]amino}butanoate + 5'-Methylthioadenosine (R12341, EC 2.5.1.152). Catalysed by histidine 2-aminobutanoyltransferase: PSPA7_5555.
(3) (2S)-2-Amino-4-{[(1R)-1-carboxy-2-(1H-imidazol-4-yl)ethyl]amino}butanoate <=> Staphylopine. Staphylopine + NADP+ + H2O <=> (2S)-2-Amino-4-{[(1R)-1-carboxy-2-(1H-imidazol-4-yl)ethyl]amino}butanoate + Pyruvate + NADPH + H+ (R12237, EC 1.5.1.52). Catalysed by staphylopine/pseudopaline/yersinopine dehydrogenase: PSPA7_5554.

GDP-DDmanHep biosynthesis, sedoheptulose-7P => GDP-DDmanHep (module M01028, partly present)
(1) Sedoheptulose 7-phosphate <=> D-glycero-alpha-D-manno-Heptose 7-phosphate (R09769, EC 5.3.1.28). Catalysed by D-sedoheptulose 7-phosphate isomerase: gmhA.
(2) D-glycero-alpha-D-manno-Heptose 7-phosphate <=> D-glycero-alpha-D-manno-Heptose 1,7-bisphosphate. Reaction R09770. No gene is listed for this step.
(3) D-glycero-alpha-D-manno-Heptose 1,7-bisphosphate <=> D-glycero-alpha-D-manno-Heptose 1-phosphate. D-glycero-alpha-D-manno-Heptose 1,7-bisphosphate + H2O <=> D-glycero-alpha-D-manno-Heptose 1-phosphate + Orthophosphate (R09771, EC 3.1.3.83). Catalysed by D-glycero-D-manno-heptose 1,7-bisphosphate phosphatase: PSPA7_0006.
(4) D-glycero-alpha-D-manno-Heptose 1-phosphate <=> GDP-D-glycero-alpha-D-manno-heptose. Reaction R09772. No gene is listed for this step.

Dimethylsulfoniopropionate (DMSP) degradation, demethylation pathway, DMSP => methanethiol (module M00990, partly present)
(1) S,S-Dimethyl-beta-propiothetin <=> 3-(Methylthio)propanoate. Reaction R10333. No gene is listed for this step.
(2) 3-(Methylthio)propanoate <=> 3-(Methylthio)propanoyl-CoA. ATP + 3-(Methylthio)propanoate + CoA <=> AMP + Diphosphate + 3-(Methylthio)propanoyl-CoA (R10820, EC 6.2.1.44). Catalysed by 3-(methylthio)propionyl---CoA ligase: PSPA7_0900.
(3) 3-(Methylthio)propanoyl-CoA <=> 3-(Methylthio)acryloyl-CoA. 3-(Methylthio)propanoyl-CoA + Acceptor <=> 3-(Methylthio)acryloyl-CoA + Reduced acceptor (R11130, EC 1.3.99.41). Catalysed by 3-(methylsulfanyl)propanoyl-CoA dehydrogenase: PSPA7_0606, PSPA7_0607, PSPA7_0609, PSPA7_0899, PSPA7_4106, PSPA7_5930.
(4) 3-(Methylthio)acryloyl-CoA <=> Methanethiol + Acetaldehyde. Reaction R10936. No gene is listed for this step.

Further reactions
(25R)-3alpha,7alpha,12alpha-Trihydroxy-5beta-cholestan-26-oyl-CoA <=> (25S)-3alpha,7alpha,12alpha-Trihydroxy-5beta-cholestan-26-oyl-CoA (R08734, EC 5.1.99.4). Catalysed by alpha-methylacyl-CoA racemase: PSPA7_4191.
(25R)-3alpha,7alpha-Dihydroxy-5beta-cholestanoyl-CoA <=> (25S)-3alpha,7alpha-Dihydroxy-5beta-cholestanoyl-CoA (R08739, EC 5.1.99.4). Catalysed by alpha-methylacyl-CoA racemase: PSPA7_4191.
3-Hydroxypropionyl-CoA <=> Propenoyl-CoA. 3-Hydroxypropionyl-CoA <=> Propenoyl-CoA + H2O (R03045, EC 4.2.1.17). Catalysed by enoyl-CoA hydratase: PSPA7_1551, PSPA7_3644; 3-hydroxyacyl-CoA dehydrogenase / enoyl-CoA hydratase / 3-hydroxybutyryl-CoA epimerase: PSPA7_3568; 3-hydroxyacyl-CoA dehydrogenase / enoyl-CoA hydratase / 3-hydroxybutyryl-CoA epimerase / enoyl-CoA isomerase: fadB.
Propenoyl-CoA <=> Propanoyl-CoA. Propanoyl-CoA + NADP+ <=> Propenoyl-CoA + NADPH + H+ (R00919, EC 1.3.1.-). Catalysed by acrylyl-CoA reductase (NADPH): PSPA7_3461.
(3S)-Citramalyl-CoA <=> Acetyl-CoA + Pyruvate (R00237, EC 4.1.3.25). Catalysed by (S)-citramalyl-CoA lyase: PSPA7_4631.
2-Hydroxymuconate <=> gamma-Oxalocrotonate (R03966, EC 5.3.2.6). Catalysed by 4-oxalocrotonate tautomerase: PSPA7_3224.
2-Hydroxy-5-methyl-cis,cis-muconate <=> 2-Oxo-5-methyl-cis-muconate (R05389, EC 5.3.2.6). Catalysed by 4-oxalocrotonate tautomerase: PSPA7_3224.
3-Oxo-OPC8-CoA <=> OPC6-CoA. OPC6-CoA + Acetyl-CoA <=> CoA + 3-Oxo-OPC8-CoA (R07891, EC 2.3.1.16). Catalysed by acetyl-CoA acyltransferase: PSPA7_1673, fadA.
3-Oxo-OPC6-CoA <=> OPC4-CoA. OPC4-CoA + Acetyl-CoA <=> CoA + 3-Oxo-OPC6-CoA (R07895, EC 2.3.1.16). Catalysed by acetyl-CoA acyltransferase: PSPA7_1673, fadA.
3-Oxo-OPC4-CoA <=> (+)-7-Isojasmonic acid CoA. (+)-7-Isojasmonic acid CoA + Acetyl-CoA <=> CoA + 3-Oxo-OPC4-CoA (R07899, EC 2.3.1.16). Catalysed by acetyl-CoA acyltransferase: PSPA7_1673, fadA.
(R)-3-Hydroxybutanoyl-CoA <=> Crotonoyl-CoA. (R)-3-Hydroxybutanoyl-CoA <=> Crotonoyl-CoA + H2O (R03027, EC 4.2.1.55). Catalysed by 3-hydroxybutyryl-CoA dehydratase: PSPA7_1822.
2-Oxoglutarate <=> L-Glutamate. L-Glutamate + NADP+ + H2O <=> 2-Oxoglutarate + Ammonia + NADPH + H+ (R00248, EC 1.4.1.13, 1.4.1.4). Catalysed by glutamate dehydrogenase (NADP+): gdhA (PSPA7_5228); glutamate synthase (NADPH) large chain: gltB (PSPA7_5773); glutamate synthase (NADPH) small chain: gltD (PSPA7_5772).
D-Erythrose 4-phosphate + Glycerone phosphate <=> Sedoheptulose 1,7-bisphosphate. Sedoheptulose 1,7-bisphosphate <=> Glycerone phosphate + D-Erythrose 4-phosphate (R01829, EC 4.1.2.13). Catalysed by fructose-bisphosphate aldolase, class II: fba.
trans-Anhydromevalonate 5-phosphate <=> Isopentenyl phosphate. trans-Anhydromevalonate 5-phosphate <=> Isopentenyl phosphate + CO2 (R12895, EC 4.1.1.126). Catalysed by flavin prenyltransferase: PSPA7_1090.
Phosphoenolpyruvate <=> Pyruvate. ATP + Pyruvate <=> ADP + Phosphoenolpyruvate (R00200, EC 2.7.1.40). Catalysed by pyruvate kinase: pyk2 (PSPA7_3834), pyk1 (PSPA7_4898).
Chorismate <=> Isochorismate (R01717, EC 5.4.4.2). Catalysed by salicylate biosynthesis isochorismate synthase: pchA (PSPA7_0869).
1,4-Dihydroxy-2-naphthoyl-CoA <=> 1,4-Dihydroxy-2-naphthoate. 1,4-Dihydroxy-2-naphthoyl-CoA + H2O <=> 1,4-Dihydroxy-2-naphthoate + CoA (R07262, EC 3.1.2.28). Catalysed by 1,4-dihydroxy-2-naphthoyl-CoA hydrolase: PSPA7_3655.
Delta1-Piperideine-2-carboxylate <=> L-Pipecolate. L-Pipecolate + NADP+ <=> Delta1-Piperideine-2-carboxylate + NADPH + H+ (R02203, EC 1.5.1.21). Catalysed by delta1-piperideine-2-carboxylate reductase: PSPA7_4140.
L-Pipecolate <=> (S)-2,3,4,5-Tetrahydropyridine-2-carboxylate. (S)-2,3,4,5-Tetrahydropyridine-2-carboxylate <=> L-Pipecolate (R08414). Catalysed by L-pipecolate oxidase: PSPA7_4355.
L-2-Aminoadipate 6-semialdehyde <=> L-2-Aminoadipate (R13037). Catalysed by L-aminoadipate-semialdehyde dehydrogenase: PSPA7_4356.
L-2-Aminoadipate <=> 2-Oxoadipate. L-2-Aminoadipate + 2-Oxoglutarate <=> 2-Oxoadipate + L-Glutamate (R01939, EC 2.6.1.39). Catalysed by 2-aminoadipate transaminase: PSPA7_3618.
2-Phosphoglycolate <=> Glycolate. 2-Phosphoglycolate + H2O <=> Glycolate + Orthophosphate (R01334, EC 3.1.3.18). Catalysed by phosphoglycolate phosphatase: PSPA7_0065, gph1 (PSPA7_0752), PSPA7_2187.
Glycolate + Oxygen <=> Glyoxylate + Hydrogen peroxide (R00475, EC 1.1.3.15). Catalysed by glycolate dehydrogenase FAD-linked subunit: glcD (PSPA7_6132); glycolate dehydrogenase FAD-binding subunit: glcE (PSPA7_6131); glycolate dehydrogenase iron-sulfur subunit: glcF (PSPA7_6130).
Glyoxylate + L-Glutamate <=> 2-Oxoglutarate + Glycine. Glycine + 2-Oxoglutarate <=> Glyoxylate + L-Glutamate (R00372, EC 2.6.1.-). Catalysed by 2-aminoadipate transaminase: PSPA7_3618.
Glyoxylate <=> Glycine. L-Alanine + Glyoxylate <=> Pyruvate + Glycine (R00369, EC 2.6.1.-). Catalysed by 2-aminoadipate transaminase: PSPA7_3618.
Hydroxypyruvate <=> D-Glycerate. D-Glycerate + NADP+ <=> Hydroxypyruvate + NADPH + H+ (R01392, EC 1.1.1.79, 1.1.1.81). Catalysed by glyoxylate/hydroxypyruvate/2-ketogluconate reductase: PSPA7_1209.
Uridine <=> alpha-D-Ribose 1-phosphate. Uridine + Orthophosphate <=> Uracil + alpha-D-Ribose 1-phosphate (R01876, EC 2.4.2.2). Catalysed by purine/pyrimidine-nucleoside phosphorylase: PSPA7_3754.
D-Ribulose 1-phosphate <=> Glycerone phosphate. D-Ribulose 1-phosphate <=> Glycerone phosphate + Glycolaldehyde (R12696, EC 4.1.2.17). Catalysed by L-fuculose-phosphate aldolase: PSPA7_0310.
Demethylmenaquinol <=> Menaquinol. Demethylmenaquinol + S-Adenosyl-L-methionine <=> Menaquinol + S-Adenosyl-L-homocysteine (R09736, EC 2.1.1.163). Catalysed by demethylmenaquinone methyltransferase / 2-methoxy-6-polyprenyl-1,4-benzoquinol methylase: ubiE.
D-Xylulose <=> D-Xylulose 5-phosphate. ATP + D-Xylulose <=> ADP + D-Xylulose 5-phosphate (R01639, EC 2.7.1.17). Catalysed by xylulokinase: xylB (PSPA7_2920).
4-Methylbenzyl alcohol <=> p-Tolualdehyde. 4-Methylbenzyl alcohol + NAD+ <=> p-Tolualdehyde + NADH + H+ (R05282, EC 1.1.1.90). Catalysed by aryl-alcohol dehydrogenase: PSPA7_4414.
2-Methylbenzyl alcohol <=> 2-Methylbenzaldehyde. 2-Methylbenzyl alcohol + NAD+ <=> 2-Methylbenzaldehyde + NADH + H+ (R05348, EC 1.1.1.90). Catalysed by aryl-alcohol dehydrogenase: PSPA7_4414.
3-Methylbenzyl alcohol <=> 3-Methylbenzaldehyde. 3-Methylbenzyl alcohol + NAD+ <=> 3-Methylbenzaldehyde + NADH + H+ (R05347, EC 1.1.1.90). Catalysed by aryl-alcohol dehydrogenase: PSPA7_4414.
2-(1,2-Epoxy-1,2-dihydrophenyl)acetyl-CoA <=> 2-Oxepin-2(3H)-ylideneacetyl-CoA (R09837, EC 5.3.3.18). Catalysed by 2-(1,2-epoxy-1,2-dihydrophenyl)acetyl-CoA isomerase: PSPA7_5713.
3-Oxo-5,6-dehydrosuberyl-CoA <=> 5-Carboxy-2-pentenoyl-CoA. 3-Oxo-5,6-dehydrosuberyl-CoA + CoA <=> 5-Carboxy-2-pentenoyl-CoA + Acetyl-CoA (R09839, EC 2.3.1.223). Catalysed by 2-(1,2-epoxy-1,2-dihydrophenyl)acetyl-CoA isomerase: PSPA7_5713.
5-Carboxy-2-pentenoyl-CoA <=> (3S)-3-Hydroxyadipyl-CoA. 5-Carboxy-2-pentenoyl-CoA + H2O <=> (3S)-3-Hydroxyadipyl-CoA (R06942, EC 4.2.1.17). Catalysed by enoyl-CoA hydratase: PSPA7_1551, PSPA7_3644; 3-hydroxyacyl-CoA dehydrogenase / enoyl-CoA hydratase / 3-hydroxybutyryl-CoA epimerase: PSPA7_3568; 3-hydroxyacyl-CoA dehydrogenase / enoyl-CoA hydratase / 3-hydroxybutyryl-CoA epimerase / enoyl-CoA isomerase: fadB.
(3S)-3-Hydroxyadipyl-CoA <=> 3-Oxoadipyl-CoA. (3S)-3-Hydroxyadipyl-CoA + NAD+ <=> 3-Oxoadipyl-CoA + NADH + H+ (R06941, EC 1.1.1.157, 1.1.1.35). Catalysed by 3-hydroxybutyryl-CoA dehydrogenase: PSPA7_1552, PSPA7_3645; 3-hydroxyacyl-CoA dehydrogenase / enoyl-CoA hydratase / 3-hydroxybutyryl-CoA epimerase: PSPA7_3568; 3-hydroxyacyl-CoA dehydrogenase / enoyl-CoA hydratase / 3-hydroxybutyryl-CoA epimerase / enoyl-CoA isomerase: fadB.
3-Oxoadipyl-CoA <=> Succinyl-CoA. Succinyl-CoA + Acetyl-CoA <=> CoA + 3-Oxoadipyl-CoA (R00829, EC 2.3.1.16). Catalysed by acetyl-CoA acyltransferase: PSPA7_1673, fadA.
Coproporphyrin III <=> Fe-coproporphyrin III. Fe-coproporphyrin III + 2 H+ <=> Coproporphyrin III + Fe2+ (R11329, EC 4.99.1.9). Catalysed by protoporphyrin/coproporphyrin ferrochelatase: hemH.
Oxaloacetate <=> L-Aspartate. L-Aspartate + 2-Oxoglutarate <=> Oxaloacetate + L-Glutamate (R00355, EC 2.6.1.1). Catalysed by aspartate aminotransferase: phhC.
Pyruvate <=> L-Alanine. L-Alanine + 2-Oxoglutarate <=> Pyruvate + L-Glutamate (R00258, EC 2.6.1.2). Catalysed by alanine-synthesizing transaminase: PSPA7_2327.
N-Acetyl-L-citrulline <=> L-Citrulline. N-Acetyl-L-citrulline + H2O <=> Acetate + L-Citrulline (R09107, EC 3.5.1.16). Catalysed by acetylornithine deacetylase: argE, argE1.
Anthraniloyl-CoA <=> 2-Methylquinolin-4-ol. Anthraniloyl-CoA + 2 Malonyl-CoA <=> 2-Methylquinolin-4-ol + 3 CO2 + 3 CoA (R12049, EC 2.3.1.-). Catalysed by acyl carrier protein: acpP2 (PSPA7_2195), acpP1 (PSPA7_3419).
Indoleglycerol phosphate <=> Indole. Indoleglycerol phosphate <=> Indole + D-Glyceraldehyde 3-phosphate (R02340, EC 4.2.1.20). Catalysed by tryptophan synthase alpha chain: trpA; tryptophan synthase beta chain: trpB.
Acetate <=> Acetyl-CoA. ATP + Acetate + CoA <=> AMP + Diphosphate + Acetyl-CoA (R00235, EC 6.2.1.1). Catalysed by acetyl-CoA synthetase: PSPA7_2681, acsA2 (PSPA7_4627), acsA1 (PSPA7_5450).
5,10-Methylenetetrahydrofolate <=> 5-Methyltetrahydrofolate. 5-Methyltetrahydrofolate + NAD+ <=> 5,10-Methylenetetrahydrofolate + NADH + H+ (R07168, EC 1.5.1.54). Catalysed by methylenetetrahydrofolate reductase (NADH): metF (PSPA7_0530).
L-4-Hydroxyphenylglycine + L-Arginine + L-Serine <=> Nocardicin G. 5 ATP + 3 L-4-Hydroxyphenylglycine + L-Arginine + L-Serine + H2O <=> 5 AMP + 5 Diphosphate + Nocardicin G + L-4-Hydroxyphenylglycyl-L-arginine (R10880). Catalysed by MbtH protein: PSPA7_2847.
D-Glyceraldehyde 3-phosphate <=> 3-Phospho-D-glycerate. D-Glyceraldehyde 3-phosphate + NADP+ + H2O <=> 3-Phospho-D-glycerate + NADPH + H+ (R01058, EC 1.2.1.9). Catalysed by glyceraldehyde-3-phosphate dehydrogenase (NADP+): PSPA7_2936.
Thiamin monophosphate <=> Thiamine. Thiamin monophosphate + H2O <=> Thiamine + Orthophosphate (R02135, EC 3.1.3.1, 3.1.3.100). Catalysed by alkaline phosphatase: phoA; ribosome biogenesis GTPase / thiamine phosphate phosphatase: rsgA (PSPA7_5681).
2-trans,6-trans-Farnesal <=> Farnesoic acid. 2-trans,6-trans-Farnesal + NAD+ + H2O <=> Farnesoic acid + NADH + H+ (R08146, EC 1.2.1.3). Catalysed by aldehyde dehydrogenase (NAD+): PSPA7_3909, PSPA7_5622.
Nicotinate <=> 6-Hydroxynicotinate. Nicotinate + H2O + 2 Ferricytochrome <=> 6-Hydroxynicotinate + 2 Ferrocytochrome + 2 H+ (R09473, EC 1.17.2.1). Catalysed by nicotinate dehydrogenase subunit A: PSPA7_3672; nicotinate dehydrogenase subunit B: PSPA7_3673.
L-Threonine <=> 2-Oxobutanoate. L-Threonine <=> 2-Oxobutanoate + Ammonia (R00996, EC 4.3.1.19). Catalysed by threonine dehydratase: ilvA2, ilvA1, PSPA7_4376, PSPA7_4669.
L-Cystathionine <=> L-Cysteine. L-Cystathionine + H2O <=> L-Cysteine + Ammonia + 2-Oxobutanoate (R01001, EC 4.4.1.1). Catalysed by cystathionine gamma-lyase: PSPA7_0500.
7,8-Dihydroneopterin 3'-triphosphate <=> 6-Pyruvoyltetrahydropterin. 7,8-Dihydroneopterin 3'-triphosphate <=> 6-Pyruvoyltetrahydropterin + Triphosphate (R04286, EC 4.2.3.12). Catalysed by 6-pyruvoyltetrahydropterin/6-carboxytetrahydropterin synthase: queD.
L-Serine <=> O-Acetyl-L-serine. L-Serine + Acetyl-CoA <=> O-Acetyl-L-serine + CoA (R00586, EC 2.3.1.30). Catalysed by serine O-acetyltransferase: PSPA7_1297.
Ammonia <=> L-Glutamine. ATP + L-Glutamate + Ammonia <=> ADP + Orthophosphate + L-Glutamine (R00253, EC 6.3.1.2). Catalysed by glutamine synthetase: PSPA7_0387, PSPA7_0389, PSPA7_1774, PSPA7_3247, PSPA7_3764, glnA (PSPA7_5853), PSPA7_6309, PSPA7_6323.
Propanoyl-CoA <=> Propenoyl-CoA. Electron-transferring flavoprotein + Propanoyl-CoA <=> Reduced electron-transferring flavoprotein + Propenoyl-CoA (R04432, EC 1.3.8.1). Catalysed by butyryl-CoA dehydrogenase: PSPA7_2684.
3-Oxopropanoate <=> Acetyl-CoA. 3-Oxopropanoate + CoA + NAD+ <=> Acetyl-CoA + CO2 + NADH + H+ (R00705, EC 1.2.1.18, 1.2.1.27). Catalysed by malonate-semialdehyde dehydrogenase (acetylating) / methylmalonate-semialdehyde dehydrogenase: mmsA3 (PSPA7_0206), mmsA (PSPA7_1574), mmsA1 (PSPA7_4773).
3-Oxopropanoate <=> Acetyl-CoA. 3-Oxopropanoate + CoA + NADP+ <=> Acetyl-CoA + CO2 + NADPH + H+ (R00706, EC 1.2.1.18). Catalysed by malonate-semialdehyde dehydrogenase (acetylating) / methylmalonate-semialdehyde dehydrogenase: mmsA3, mmsA, mmsA1.
N-Acylsphingosine <=> Sphingosine. N-Acylsphingosine + H2O <=> Fatty acid + Sphingosine (R01494, EC 3.5.1.23). Catalysed by neutral ceramidase: PSPA7_4675.
Reduced FMN <=> FMN. Reduced FMN + NAD+ <=> FMN + NADH + H+ (R05705, EC 1.5.1.36). Catalysed by flavin reductase (NADH): hpaC (PSPA7_1006).
1-Dephospho-KDO2-lipid A <=> 1-PEtN-KDO2-lipid A. Phosphatidylethanolamine + 1-Dephospho-KDO2-lipid A <=> Diacylglycerol + 1-PEtN-KDO2-lipid A (R12202, EC 2.7.8.43). Catalysed by lipid A ethanolaminephosphotransferase: PSPA7_1810, PSPA7_3323.
3-Aminopropanal <=> beta-Alanine. 3-Aminopropanal + NAD+ + H2O <=> beta-Alanine + NADH + H+ (R00904, EC 1.2.1.3). Catalysed by aldehyde dehydrogenase (NAD+): PSPA7_3909, PSPA7_5622.
8-Amino-7-(carboxyamino)nonanoate <=> Dethiobiotin. 8-Amino-7-(carboxyamino)nonanoate + ATP <=> Dethiobiotin + ADP + Orthophosphate (R12934, EC 6.3.3.3). Catalysed by dethiobiotin synthetase: bioD.
CDP-4-dehydro-6-deoxy-D-glucose <=> CDP-4-dehydro-3,6-dideoxy-D-glucose. CDP-4-dehydro-3,6-dideoxy-D-glucose + NAD+ + H2O <=> CDP-4-dehydro-6-deoxy-D-glucose + NADH + H+ (R03391, EC 1.17.1.1). Catalysed by CDP-4-dehydro-6-deoxyglucose reductase, E3: PSPA7_5979.
CDP-4-dehydro-6-deoxy-D-glucose <=> CDP-4-dehydro-3,6-dideoxy-D-glucose. CDP-4-dehydro-3,6-dideoxy-D-glucose + NADP+ + H2O <=> CDP-4-dehydro-6-deoxy-D-glucose + NADPH + H+ (R03392, EC 1.17.1.1). Catalysed by CDP-4-dehydro-6-deoxyglucose reductase, E3: PSPA7_5979.
1D-myo-Inositol 3-phosphate <=> myo-Inositol. 1D-myo-Inositol 3-phosphate + H2O <=> myo-Inositol + Orthophosphate (R01187, EC 3.1.3.25). Catalysed by myo-inositol-1(or 4)-monophosphatase: PSPA7_1295.
L-Arginine <=> Agmatine. L-Arginine <=> Agmatine + CO2 (R00566, EC 4.1.1.19). Catalysed by arginine decarboxylase: PSPA7_3478; arginine decarboxylase: speA (PSPA7_5559).
(S)-Malate <=> Pyruvate + CO2. (S)-Malate + NADP+ <=> Pyruvate + CO2 + NADPH + H+ (R00216, EC 1.1.1.40). Catalysed by malate dehydrogenase (oxaloacetate-decarboxylating)(NADP+): PSPA7_5783.
UDP-alpha-D-galactose <=> UDP-glucose. UDP-glucose <=> UDP-alpha-D-galactose (R00291, EC 5.1.3.2). Catalysed by UDP-glucose 4-epimerase: PSPA7_1033.
sn-Glycerol 3-phosphate <=> 1-Acyl-sn-glycerol 3-phosphate. sn-Glycerol 3-phosphate + Acyl-CoA <=> 1-Acyl-sn-glycerol 3-phosphate + CoA (R00851, EC 2.3.1.15). Catalysed by glycerol-3-phosphate O-acyltransferase: plsB (PSPA7_1466).
1-Acyl-sn-glycerol 3-phosphate <=> Phosphatidate. Phosphatidate + CoA <=> 1-Acyl-sn-glycerol 3-phosphate + Acyl-CoA (R02241, EC 2.3.1.51). Catalysed by 1-acyl-sn-glycerol-3-phosphate acyltransferase: PSPA7_0005.
(S)-1-Pyrroline-5-carboxylate <=> L-Proline. L-Proline + NAD+ <=> (S)-1-Pyrroline-5-carboxylate + NADH + H+ (R01248, EC 1.5.1.2). Catalysed by pyrroline-5-carboxylate reductase: proC.
N6-Hydroxy-L-lysine <=> N6-Acetyl-N6-hydroxy-L-lysine. Acetyl-CoA + N6-Hydroxy-L-lysine <=> CoA + N6-Acetyl-N6-hydroxy-L-lysine (R03168, EC 2.3.1.102). Catalysed by acetyl CoA:N6-hydroxylysine acetyl transferase: PSPA7_2826.
Prephenate <=> 3-(4-Hydroxyphenyl)pyruvate. Prephenate + NAD+ <=> 3-(4-Hydroxyphenyl)pyruvate + CO2 + NADH + H+ (R01728, EC 1.3.1.12). Catalysed by cyclohexadieny/prephenate dehydrogenase / 3-phosphoshikimate 1-carboxyvinyltransferase: PSPA7_1965.
4-Aminobutanoate <=> Succinate semialdehyde. 4-Aminobutanoate + 2-Oxoglutarate <=> Succinate semialdehyde + L-Glutamate (R01648, EC 2.6.1.19). Catalysed by 5-aminovalerate/4-aminobutyrate aminotransferase: gabT.
Succinate semialdehyde <=> Succinate. Succinate semialdehyde + NAD+ + H2O <=> Succinate + NADH + H+ (R00713, EC 1.2.1.16). Catalysed by succinate-semialdehyde dehydrogenase / glutarate-semialdehyde dehydrogenase: gabD.
Succinate semialdehyde <=> Succinate. Succinate semialdehyde + NADP+ + H2O <=> Succinate + NADPH + H+ (R00714, EC 1.2.1.16, 1.2.1.79). Catalysed by succinate-semialdehyde dehydrogenase / glutarate-semialdehyde dehydrogenase: gabD.
Benzyl alcohol <=> Benzaldehyde. Benzyl alcohol + NAD+ <=> Benzaldehyde + NADH + H+ (R01763, EC 1.1.1.90). Catalysed by aryl-alcohol dehydrogenase: PSPA7_4414.
Siroheme <=> 12,18-Didecarboxysiroheme. Siroheme <=> 12,18-Didecarboxysiroheme + 2 CO2 (R12000, EC 4.1.1.111). Catalysed by siroheme decarboxylase: PSPA7_0613, PSPA7_0614, nirL (PSPA7_0615), PSPA7_0616.
L-Arogenate <=> L-Phenylalanine. L-Arogenate <=> L-Phenylalanine + H2O + CO2 (R00691, EC 4.2.1.51, 4.2.1.91). Catalysed by cyclohexadienyl dehydratase: pheC; chorismate mutase / prephenate dehydratase: pheA.
L-Ornithine <=> Putrescine. L-Ornithine <=> Putrescine + CO2 (R00670, EC 4.1.1.17). Catalysed by ornithine decarboxylase: PSPA7_5135.
Nitrate <=> Nitrite. Nitrate + Hydroquinone <=> Nitrite + Quinone + H2O (R09497, EC 1.7.5.1). Catalysed by nitrate reductase / nitrite oxidoreductase, alpha subunit: PSPA7_1234; nitrate reductase / nitrite oxidoreductase, beta subunit: narH; nitrate reductase gamma subunit: narI.
Thiosulfate <=> Tetrathionate. 2 Thiosulfate + 2 Ferricytochrome c <=> Tetrathionate + 2 Ferrocytochrome c (R00029, EC 1.8.2.2). Catalysed by thiosulfate dehydrogenase: PSPA7_2757, PSPA7_5211.
Hexadecanoic acid <=> Palmitoyl-CoA. ATP + Hexadecanoic acid + CoA <=> AMP + Palmitoyl-CoA + Diphosphate (R01280, EC 6.2.1.3). Catalysed by long-chain-fatty-acid---CoA ligase: fadD2 (PSPA7_1824), fadD1 (PSPA7_1825), PSPA7_3656.
Ubiquinone + NADH + H+ => Ubiquinol + NAD+. Ubiquinone + NADH + H+ + 4 H+ <=> Ubiquinol + NAD+ + 4 H+ (R11945, EC 7.1.1.2). Catalysed by NADH-quinone oxidoreductase subunit A: PSPA7_3402; NADH-quinone oxidoreductase subunit B: nuoB (PSPA7_2569); NADH-quinone oxidoreductase subunit E: nuoE (PSPA7_2567); NADH-quinone oxidoreductase subunit F: nuoF (PSPA7_2566); NADH-quinone oxidoreductase subunit G: nuoG (PSPA7_2564); NADH-quinone oxidoreductase subunit H: nuoH (PSPA7_2563); NADH-quinone oxidoreductase subunit I: nuoI (PSPA7_2562); NADH-quinone oxidoreductase subunit J: nuoJ (PSPA7_2561); NADH-quinone oxidoreductase subunit K: nuoK (PSPA7_2560); NADH-quinone oxidoreductase subunit L: nuoL (PSPA7_2559); NADH-quinone oxidoreductase subunit M: nuoM (PSPA7_2558); NADH-quinone oxidoreductase subunit N: nuoN (PSPA7_2557); NADH-quinone oxidoreductase subunit C/D: nuoD (PSPA7_2568).
D-Ribose 5-phosphate <=> 5-Phospho-alpha-D-ribose 1-diphosphate. ATP + D-Ribose 5-phosphate <=> AMP + 5-Phospho-alpha-D-ribose 1-diphosphate (R01049, EC 2.7.6.1). Catalysed by ribose-phosphate pyrophosphokinase: prs (PSPA7_5320).
2-Oxoadipate <=> Glutaryl-CoA. 2-Oxoadipate + CoA + NAD+ <=> Glutaryl-CoA + CO2 + NADH + H+ (R01933, EC 1.2.1.-). Catalysed by dihydrolipoyl dehydrogenase: lpdA2, lpdA1; 2-oxoglutarate dehydrogenase E2 component (dihydrolipoamide succinyltransferase): sucB.
3-Dehydroshikimate <=> 3,4-Dihydroxybenzoate. 3-Dehydroshikimate <=> 3,4-Dihydroxybenzoate + H2O (R01627, EC 4.2.1.118). Catalysed by 3-dehydroshikimate dehydratase: PSPA7_0327.
Malonyl-[acyl-carrier protein] + Hexadecanoyl-[acp] <=> 3-Oxostearoyl-[acp]. Hexadecanoyl-[acp] + Malonyl-[acyl-carrier protein] <=> 3-Oxostearoyl-[acp] + Acyl-carrier protein + CO2 (R07762, EC 2.3.1.179, 2.3.1.41). Catalysed by 3-oxoacyl-[acyl-carrier-protein] synthase I: PSPA7_0172, fabB; 3-oxoacyl-[acyl-carrier-protein] synthase II: fabF.
3-Oxostearoyl-[acp] <=> (3R)-3-Hydroxyoctadecanoyl-[acyl-carrier protein]. 3-Oxostearoyl-[acp] + NADPH + H+ <=> (3R)-3-Hydroxyoctadecanoyl-[acyl-carrier protein] + NADP+ (R07763, EC 1.1.1.100). Catalysed by 3-oxoacyl-[acyl-carrier protein] reductase: PSPA7_0262, PSPA7_1010, fabG, PSPA7_3856, PSPA7_4960, PSPA7_5508, PSPA7_6325.
(3R)-3-Hydroxyoctadecanoyl-[acyl-carrier protein] <=> (2E)-Octadecenoyl-[acp]. (3R)-3-Hydroxyoctadecanoyl-[acyl-carrier protein] <=> (2E)-Octadecenoyl-[acp] + H2O (R07764, EC 2.3.1.-, 4.2.1.-). Catalysed by 3-hydroxyacyl-[acyl-carrier-protein] dehydratase: fabZ.
